Fructose and mannose metabolism - Salinarchaeum sp. IM2453
KEGG pathway saim00051
Organism: Salinarchaeum sp. IM2453 (Prokaryotes > Archaea > Methanobacteriota > Salinarchaeum)
Derived from the reference map by orthology, which does not show that the pathway is active here.
Class: Metabolism > Carbohydrate metabolism

Reactions
* D-Mannose 6-phosphate <=> D-Mannose 1-phosphate (R01818, EC 5.4.2.8). Catalysed by phosphomannomutase / phosphoglucomutase: glmM (K0C01_04405).
* D-Fructose 1,6-bisphosphate => D-Fructose 6-phosphate. D-Fructose 1,6-bisphosphate + H2O <=> D-Fructose 6-phosphate + Orthophosphate (R00762, EC 3.1.3.11). Catalysed by fructose-1,6-bisphosphatase I: K0C01_09130.
* D-Fructose 1,6-bisphosphate <=> D-Glyceraldehyde 3-phosphate. D-Fructose 1,6-bisphosphate <=> Glycerone phosphate + D-Glyceraldehyde 3-phosphate (R01068, EC 4.1.2.13). Catalysed by fructose-bisphosphate aldolase, class I: K0C01_09135; fructose-bisphosphate aldolase / 2-amino-3,7-dideoxy-D-threo-hept-6-ulosonate synthase: K0C01_01385.
* D-Glyceraldehyde 3-phosphate <=> Glycerone phosphate (R01015, EC 5.3.1.1). Catalysed by triosephosphate isomerase (TIM): tpiA (K0C01_00590).
* D-Fructose 1-phosphate <=> Glycerone phosphate + D-Glyceraldehyde (R02568, EC 4.1.2.13). Catalysed by fructose-bisphosphate aldolase, class I: K0C01_09135; fructose-bisphosphate aldolase / 2-amino-3,7-dideoxy-D-threo-hept-6-ulosonate synthase: K0C01_01385.
